Phenylalanine metabolism in Coccomyxa subellipsoidea
Subsystem of Coccomyxa_subellipsoidea_C-169_SEED_model (dengxiao01/model_contorl), a genome-scale metabolic model of Coccomyxa subellipsoidea. It holds 7 reactions and 6 genes.
The model file names no subsystems; reactions are grouped by the subsystem or pathway that their identifiers have in BiGG, VMH, KEGG or MetaCyc, so a group may be only a fragment of its pathway.

1. L-Phenylalanine:2-oxoglutarate aminotransferase (rxn00493_c0), EC 2.6.1.1, 2.6.1.5, 2.6.1.57
   2-Oxoglutarate + L-Phenylalanine <-> L-Glutamate + Phenylpyruvate  (cytosol_0)
   Genes: 54664 or 66020 or 18195 or 26357

2. L-Phenylalanine:2-oxoglutarate aminotransferase (rxn00493_d0), EC 2.6.1.1, 2.6.1.5, 2.6.1.57
   2-Oxoglutarate + L-Phenylalanine <-> L-Glutamate + Phenylpyruvate  (stroma_0)
   Genes: 54664 or 66020 or 18195 or 26357

3. L-Phenylalanine:2-oxoglutarate aminotransferase (rxn00493_m0), EC 2.6.1.1, 2.6.1.5, 2.6.1.57
   2-Oxoglutarate + L-Phenylalanine <-> L-Glutamate + Phenylpyruvate  (mitochondria_0)
   Genes: 54664 or 66020 or 18195 or 26357

4. L-Phenylalanine:2-oxoglutarate aminotransferase (rxn00493_x0), EC 2.6.1.1, 2.6.1.5, 2.6.1.57
   2-Oxoglutarate + L-Phenylalanine <-> L-Glutamate + Phenylpyruvate  (peroxisome_0)
   Genes: 54664 or 66020 or 18195 or 26357

5. L phenylalanine ammonia lyase trans cinnamate forming (rxn00495_c0), EC 4.3.1.24, 4.3.1.25, 4.3.1.5
   L-Phenylalanine -> NH3 + (E)-Cinnamate  (cytosol_0)
   Genes: unknown gene

6. trans-Cinnamate,NADPH:oxygen oxidoreductase (2-hydroxylating) (rxn01612_c0), EC 1.14.13.14
   NADPH + O2 + H+ + (E)-Cinnamate -> H2O + NADP + trans-2-Hydroxycinnamate  (cytosol_0)
   Genes: unknown gene

7. S-Adenosyl-L-methionine:caffeoyl-CoA 3-O-methyltransferase (rxn01426_c0), EC 2.1.1.104
   S-Adenosyl-L-methionine + Caffeoyl-CoA <-> S-Adenosyl-homocysteine + H+ + Feruloyl-CoA  (cytosol_0)
   Genes: 18896 or 57963

Genes: 54664, 66020, 18195, 26357, 18896, 57963